# Biosynthesis of cofactors - Pseudomonas phenolilytica (part 1 of 2)
KEGG pathway pphn01240
Organism: Pseudomonas phenolilytica (Prokaryotes > Bacteria > other Gammaproteobacteria > Pseudomonas)
Derived from the reference map by orthology, which does not show that the pathway is active here.
Class: Pathway map

Heme biosynthesis, plants and bacteria, glutamate => heme (module M00121, complete in this genome):
(1) L-Glutamate => L-Glutamyl-tRNA(Glu). tRNA(Glu) + L-Glutamate + ATP <=> L-Glutamyl-tRNA(Glu) + Diphosphate + AMP (R05578, EC 6.1.1.17). Catalysed by glutamyl-tRNA synthetase: HU825_00345.
(2) L-Glutamyl-tRNA(Glu) => (S)-4-Amino-5-oxopentanoate. L-Glutamyl-tRNA(Glu) + NADPH + H+ <=> (S)-4-Amino-5-oxopentanoate + tRNA(Glu) + NADP+ (R04109, EC 1.2.1.70). Catalysed by glutamyl-tRNA reductase: HU825_01110.
(3) (S)-4-Amino-5-oxopentanoate => 5-Aminolevulinate. 5-Aminolevulinate <=> (S)-4-Amino-5-oxopentanoate (R02272, EC 5.4.3.8). Catalysed by glutamate-1-semialdehyde 2,1-aminomutase: hemL (HU825_02640).
(4) 5-Aminolevulinate => Porphobilinogen. 2 5-Aminolevulinate <=> Porphobilinogen + 2 H2O (R00036, EC 4.2.1.24). Catalysed by porphobilinogen synthase: hemB (HU825_07275).
(5) Porphobilinogen => Hydroxymethylbilane. 4 Porphobilinogen + H2O <=> Hydroxymethylbilane + 4 Ammonia (R00084, EC 2.5.1.61). Catalysed by hydroxymethylbilane synthase: hemC (HU825_07200).
(6) Hydroxymethylbilane => Uroporphyrinogen III. Hydroxymethylbilane <=> Uroporphyrinogen III + H2O (R03165, EC 4.2.1.75). Catalysed by uroporphyrinogen-III synthase: HU825_07205.
(7) Uroporphyrinogen III => Coproporphyrinogen III. Uroporphyrinogen III <=> Coproporphyrinogen III + 4 CO2 (R03197, EC 4.1.1.37). Catalysed by uroporphyrinogen decarboxylase: hemE (HU825_07395).
(8) Coproporphyrinogen III => Protoporphyrinogen IX. Coproporphyrinogen III + Oxygen <=> Protoporphyrinogen IX + 2 CO2 + 2 H2O (R03220, EC 1.3.3.3). Catalysed by coproporphyrinogen III oxidase: hemF (HU825_05285). Alternatively: Coproporphyrinogen III + 2 S-Adenosyl-L-methionine <=> Protoporphyrinogen IX + 2 CO2 + 2 L-Methionine + 2 5'-Deoxyadenosine (R06895, EC 1.3.98.3). Catalysed by oxygen-independent coproporphyrinogen III oxidase: HU825_13635, hemN (HU825_14295), hemN (HU825_15160).
(9) Protoporphyrinogen IX => Protoporphyrin. Protoporphyrinogen IX + 3 Acceptor <=> Protoporphyrin + 3 Reduced acceptor (R12605, EC 1.3.99.-). Catalysed by protoporphyrinogen IX oxidase: hemJ (HU825_07660), HU825_15530.
(10) Protoporphyrin => Heme. Protoporphyrin + Fe2+ <=> Heme + 2 H+ (R00310, EC 4.98.1.1). Catalysed by protoporphyrin/coproporphyrin ferrochelatase: hemH (HU825_13725).

Cobalamin biosynthesis, cobyrinate a,c-diamide => cobalamin (module M00122, complete in this genome):
(1) Cob(II)yrinate a,c diamide => Adenosyl cobyrinate a,c diamide. 2 ATP + 2 Cob(II)yrinate a,c diamide + [Reduced NADPH---hemoprotein reductase] <=> 2 Triphosphate + 2 Adenosyl cobyrinate a,c diamide + [Oxidized NADPH---hemoprotein reductase] (R12184, EC 2.5.1.17). Catalysed by cob(I)alamin adenosyltransferase: HU825_00985; cob(I)alamin adenosyltransferase: cobO (HU825_10660).
(2) Adenosyl cobyrinate a,c diamide => Adenosyl cobyrinate hexaamide. Adenosyl cobyrinate a,c diamide + 4 L-Glutamine + 4 ATP + 4 H2O <=> Adenosyl cobyrinate hexaamide + 4 L-Glutamate + 4 Orthophosphate + 4 ADP (R05225, EC 6.3.5.10). Catalysed by adenosylcobyric acid synthase: HU825_10685.
(3) Adenosyl cobyrinate hexaamide => Adenosyl cobinamide. ATP + Adenosyl cobyrinate hexaamide + (R)-1-Aminopropan-2-ol <=> ADP + Orthophosphate + Adenosyl cobinamide (R07302, EC 6.3.1.10). Catalysed by cobalamin biosynthesis protein CobC: HU825_10680; adenosylcobinamide-phosphate synthase: HU825_10675.
(4) Adenosyl cobinamide => Adenosyl cobinamide phosphate. Adenosyl cobinamide + ATP <=> Adenosyl cobinamide phosphate + ADP (R05221, EC 2.7.1.156). Catalysed by adenosylcobinamide kinase / adenosylcobinamide-phosphate guanylyltransferase: cobU (HU825_10690). Alternatively: Adenosyl cobinamide + GTP <=> Adenosyl cobinamide phosphate + GDP (R06558, EC 2.7.1.156). Catalysed by adenosylcobinamide kinase / adenosylcobinamide-phosphate guanylyltransferase: cobU.
- Alternative to steps 3-4: Adenosyl cobyrinate hexaamide => Adenosyl cobinamide phosphate. Adenosyl cobyrinate hexaamide + D-1-Aminopropan-2-ol O-phosphate + ATP <=> Adenosyl cobinamide phosphate + ADP + Orthophosphate (R06529, EC 6.3.1.10). Catalysed by cobalamin biosynthesis protein CobC: HU825_10680; adenosylcobinamide-phosphate synthase: HU825_10675.
(5) Adenosyl cobinamide phosphate => Adenosine-GDP-cobinamide. Adenosyl cobinamide phosphate + GTP <=> Adenosine-GDP-cobinamide + Diphosphate (R05222, EC 2.7.7.62). Catalysed by adenosylcobinamide kinase / adenosylcobinamide-phosphate guanylyltransferase: cobU.
(6) New starting compound: Dimethylbenzimidazole => N1-(5-Phospho-alpha-D-ribosyl)-5,6-dimethylbenzimidazole. Nicotinate D-ribonucleotide + Dimethylbenzimidazole <=> Nicotinate + N1-(5-Phospho-alpha-D-ribosyl)-5,6-dimethylbenzimidazole + H+ (R04148, EC 2.4.2.21). Catalysed by nicotinate-nucleotide--dimethylbenzimidazole phosphoribosyltransferase: cobT (HU825_10695).
(7) N1-(5-Phospho-alpha-D-ribosyl)-5,6-dimethylbenzimidazole => alpha-Ribazole. N1-(5-Phospho-alpha-D-ribosyl)-5,6-dimethylbenzimidazole + H2O <=> alpha-Ribazole + Orthophosphate (R04594, EC 3.1.3.73). Catalysed by alpha-ribazole phosphatase: HU825_10700.
(8) Adenosine-GDP-cobinamide + alpha-Ribazole => Cobamide coenzyme. Cobamide coenzyme + GMP <=> Adenosine-GDP-cobinamide + alpha-Ribazole (R05223, EC 2.7.8.26). Catalysed by adenosylcobinamide-GDP ribazoletransferase: HU825_10705.

Pimeloyl-ACP biosynthesis, BioC-BioH pathway, malonyl-ACP => pimeloyl-ACP (module M00572, complete in this genome):
(1) Malonyl-[acyl-carrier protein] => Malonyl-[acp] methyl ester. S-Adenosyl-L-methionine + Malonyl-[acyl-carrier protein] <=> S-Adenosyl-L-homocysteine + Malonyl-[acp] methyl ester (R09543, EC 2.1.1.197). Catalysed by malonyl-CoA O-methyltransferase: bioC (HU825_03290).
(2) Malonyl-[acp] methyl ester => 3-Ketoglutaryl-[acp] methyl ester. Malonyl-[acp] methyl ester + Malonyl-[acyl-carrier protein] <=> 3-Ketoglutaryl-[acp] methyl ester + CO2 + Acyl-carrier protein (R10115, EC 2.3.1.179, 2.3.1.41). Catalysed by 3-oxoacyl-[acyl-carrier-protein] synthase I: fabB (HU825_16560); 3-oxoacyl-[acyl-carrier-protein] synthase II: fabF (HU825_18065).
(3) 3-Ketoglutaryl-[acp] methyl ester => 3-Hydroxyglutaryl-[acp] methyl ester. 3-Ketoglutaryl-[acp] methyl ester + NADPH + H+ <=> 3-Hydroxyglutaryl-[acp] methyl ester + NADP+ (R10116, EC 1.1.1.100). Catalysed by 3-oxoacyl-[acyl-carrier protein] reductase: HU825_00940, HU825_14460, fabG (HU825_18075).
(4) 3-Hydroxyglutaryl-[acp] methyl ester => Enoylglutaryl-[acp] methyl ester. 3-Hydroxyglutaryl-[acp] methyl ester <=> Enoylglutaryl-[acp] methyl ester + H2O (R10117, EC 4.2.1.59). Catalysed by 3-hydroxyacyl-[acyl-carrier-protein] dehydratase: fabZ (HU825_12500).
(5) Enoylglutaryl-[acp] methyl ester => Glutaryl-[acp] methyl ester. Enoylglutaryl-[acp] methyl ester + NADPH + H+ <=> Glutaryl-[acp] methyl ester + NADP+ (R10118, EC 1.3.1.10). Catalysed by enoyl-[acyl-carrier protein] reductase I: HU825_15480.
(6) Glutaryl-[acp] methyl ester => 3-Ketopimeloyl-[acp] methyl ester. Glutaryl-[acp] methyl ester + Malonyl-[acyl-carrier protein] <=> 3-Ketopimeloyl-[acp] methyl ester + CO2 + Acyl-carrier protein (R10119, EC 2.3.1.179, 2.3.1.41). Catalysed by 3-oxoacyl-[acyl-carrier-protein] synthase I: fabB; 3-oxoacyl-[acyl-carrier-protein] synthase II: fabF.
(7) 3-Ketopimeloyl-[acp] methyl ester => 3-Hydroxypimeloyl-[acp] methyl ester. 3-Ketopimeloyl-[acp] methyl ester + NADPH + H+ <=> 3-Hydroxypimeloyl-[acp] methyl ester + NADP+ (R10120, EC 1.1.1.100). Catalysed by 3-oxoacyl-[acyl-carrier protein] reductase: HU825_00940, HU825_14460, fabG.
(8) 3-Hydroxypimeloyl-[acp] methyl ester => Enoylpimeloyl-[acp] methyl ester. 3-Hydroxypimeloyl-[acp] methyl ester <=> Enoylpimeloyl-[acp] methyl ester + H2O (R10121, EC 4.2.1.59). Catalysed by 3-hydroxyacyl-[acyl-carrier-protein] dehydratase: fabZ.
(9) Enoylpimeloyl-[acp] methyl ester => Pimeloyl-[acyl-carrier protein] methyl ester. Enoylpimeloyl-[acp] methyl ester + NADPH + H+ <=> Pimeloyl-[acyl-carrier protein] methyl ester + NADP+ (R10122, EC 1.3.1.10). Catalysed by enoyl-[acyl-carrier protein] reductase I: HU825_15480.
(10) Pimeloyl-[acyl-carrier protein] methyl ester => Pimeloyl-[acyl-carrier protein]. Pimeloyl-[acyl-carrier protein] methyl ester + H2O <=> Pimeloyl-[acyl-carrier protein] + Methanol (R09725, EC 3.1.1.85). Catalysed by pimeloyl-[acyl-carrier protein] methyl ester esterase: HU825_03295.

Riboflavin biosynthesis, plants and bacteria, GTP => riboflavin/FMN/FAD (module M00125, complete in this genome):
(1) GTP => 2,5-Diamino-6-(5-phospho-D-ribosylamino)pyrimidin-4(3H)-one. GTP + 4 H2O <=> Formate + 2,5-Diamino-6-(5-phospho-D-ribosylamino)pyrimidin-4(3H)-one + 2 Orthophosphate (R00425, EC 3.5.4.25). Catalysed by GTP cyclohydrolase II: ribA (HU825_08120); 3,4-dihydroxy 2-butanone 4-phosphate synthase / GTP cyclohydrolase II: HU825_08090.
(2) 2,5-Diamino-6-(5-phospho-D-ribosylamino)pyrimidin-4(3H)-one => 5-Amino-6-(5'-phosphoribosylamino)uracil. 2,5-Diamino-6-(5-phospho-D-ribosylamino)pyrimidin-4(3H)-one + H2O <=> 5-Amino-6-(5'-phosphoribosylamino)uracil + Ammonia (R03459, EC 3.5.4.26). Catalysed by diaminohydroxyphosphoribosylaminopyrimidine deaminase / 5-amino-6-(5-phosphoribosylamino)uracil reductase: ribD (HU825_08080).
(3) 5-Amino-6-(5'-phosphoribosylamino)uracil => 5-Amino-6-(5'-phospho-D-ribitylamino)uracil. 5-Amino-6-(5'-phospho-D-ribitylamino)uracil + NADP+ <=> 5-Amino-6-(5'-phosphoribosylamino)uracil + NADPH + H+ (R03458, EC 1.1.1.193). Catalysed by diaminohydroxyphosphoribosylaminopyrimidine deaminase / 5-amino-6-(5-phosphoribosylamino)uracil reductase: ribD.
(4) 5-Amino-6-(5'-phospho-D-ribitylamino)uracil => 5-Amino-6-(1-D-ribitylamino)uracil. 5-Amino-6-(5'-phospho-D-ribitylamino)uracil + H2O <=> 5-Amino-6-(1-D-ribitylamino)uracil + Orthophosphate (R07280, EC 3.1.3.104). Catalysed by FMN hydrolase / 5-amino-6-(5-phospho-D-ribitylamino)uracil phosphatase: HU825_07120.
(5) New starting compound: D-Ribulose 5-phosphate => L-3,4-Dihydroxybutan-2-one 4-phosphate. D-Ribulose 5-phosphate <=> L-3,4-Dihydroxybutan-2-one 4-phosphate + Formate (R07281, EC 4.1.99.12). Catalysed by 3,4-dihydroxy 2-butanone 4-phosphate synthase / GTP cyclohydrolase II: HU825_08090.
(6) 5-Amino-6-(1-D-ribitylamino)uracil + L-3,4-Dihydroxybutan-2-one 4-phosphate => 6,7-Dimethyl-8-(D-ribityl)lumazine. 5-Amino-6-(1-D-ribitylamino)uracil + L-3,4-Dihydroxybutan-2-one 4-phosphate <=> 6,7-Dimethyl-8-(D-ribityl)lumazine + 2 H2O + Orthophosphate (R04457, EC 2.5.1.78). Catalysed by 6,7-dimethyl-8-ribityllumazine synthase: ribE (HU825_08095).
(7) 6,7-Dimethyl-8-(D-ribityl)lumazine => Riboflavin. 2 6,7-Dimethyl-8-(D-ribityl)lumazine <=> Riboflavin + 5-Amino-6-(1-D-ribitylamino)uracil (R00066, EC 2.5.1.9). Catalysed by riboflavin synthase: HU825_08085.
(8) Riboflavin => FMN. ATP + Riboflavin <=> ADP + FMN (R00549, EC 2.7.1.26). Catalysed by riboflavin kinase / FMN adenylyltransferase: ribF (HU825_08565).
(9) FMN => FAD. ATP + FMN <=> Diphosphate + FAD (R00161, EC 2.7.7.2). Catalysed by riboflavin kinase / FMN adenylyltransferase: ribF.

Ubiquinone biosynthesis, prokaryotes, chorismate (+ polyprenyl-PP) => ubiquinol (module M00117, complete in this genome):
(1) Chorismate <=> 4-Hydroxybenzoate. 4-Hydroxybenzoate + Pyruvate <=> Chorismate (R01302, EC 4.1.3.40). Catalysed by chorismate lyase: HU825_03055.
(2) 4-Hydroxybenzoate + all-trans-Polyprenyl diphosphate => 4-Hydroxy-3-polyprenylbenzoate. all-trans-Polyprenyl diphosphate + 4-Hydroxybenzoate <=> 4-Hydroxy-3-polyprenylbenzoate + Diphosphate (R05000, EC 2.5.1.39). Catalysed by 4-hydroxybenzoate polyprenyltransferase: ubiA (HU825_03060).
(3) 4-Hydroxy-3-polyprenylbenzoate => 2-Polyprenylphenol. 2-Polyprenylphenol + CO2 <=> 4-Hydroxy-3-polyprenylbenzoate (R04985, EC 4.1.1.98). Catalysed by 4-hydroxy-3-polyprenylbenzoate decarboxylase: ubiD (HU825_07300); flavin prenyltransferase: HU825_02415.
(4) 2-Polyprenylphenol => 2-Polyprenyl-6-hydroxyphenol. 2-Polyprenylphenol + NADPH + H+ + Oxygen <=> 2-Polyprenyl-6-hydroxyphenol + NADP+ + H2O (R08768, EC 1.14.13.240). Catalysed by 2-polyprenylphenol 6-hydroxylase: HU825_04055.
(5) 2-Polyprenyl-6-hydroxyphenol => 2-Polyprenyl-6-methoxyphenol. 2-Polyprenyl-6-hydroxyphenol + S-Adenosyl-L-methionine <=> 2-Polyprenyl-6-methoxyphenol + S-Adenosyl-L-homocysteine (R08769, EC 2.1.1.222). Catalysed by 2-polyprenyl-6-hydroxyphenyl methylase / 3-demethylubiquinone-9 3-methyltransferase: ubiG (HU825_12700).
(6) 2-Polyprenyl-6-methoxyphenol => 2-Methoxy-6-all-trans-polyprenyl-1,4-benzoquinol. 2-Polyprenyl-6-methoxyphenol + Oxygen <=> 2-Methoxy-6-all-trans-polyprenyl-1,4-benzoquinol + H2O (R12658, EC 1.14.13.-). Catalysed by 2-octaprenyl-6-methoxyphenol hydroxylase: ubiH (HU825_04060).
(7) 2-Methoxy-6-all-trans-polyprenyl-1,4-benzoquinol => 5-Methoxy-2-methyl-3-(all-trans-polyprenyl)benzene-1,4-diol. S-Adenosyl-L-methionine + 2-Methoxy-6-all-trans-polyprenyl-1,4-benzoquinol <=> S-Adenosyl-L-homocysteine + 5-Methoxy-2-methyl-3-(all-trans-polyprenyl)benzene-1,4-diol (R09737, EC 2.1.1.201). Catalysed by demethylmenaquinone methyltransferase / 2-methoxy-6-polyprenyl-1,4-benzoquinol methylase: ubiE (HU825_03575).
(8) 5-Methoxy-2-methyl-3-(all-trans-polyprenyl)benzene-1,4-diol => 3-Demethylubiquinol. 5-Methoxy-2-methyl-3-(all-trans-polyprenyl)benzene-1,4-diol + Reduced acceptor + Oxygen <=> 3-Demethylubiquinol + Acceptor + H2O (R12067, EC 1.14.99.60). Catalysed by 3-demethoxyubiquinol 3-hydroxylase: coq7 (HU825_07640).
(9) 3-Demethylubiquinol => Ubiquinol. S-Adenosyl-L-methionine + 3-Demethylubiquinol <=> S-Adenosyl-L-homocysteine + Ubiquinol (R12657, EC 2.1.1.64). Catalysed by 2-polyprenyl-6-hydroxyphenyl methylase / 3-demethylubiquinone-9 3-methyltransferase: ubiG.

Siroheme biosynthesis, glutamyl-tRNA => siroheme (module M00846, complete in this genome):
(1) L-Glutamyl-tRNA(Glu) => (S)-4-Amino-5-oxopentanoate. Reaction R04109 (HU825_01110), as in step 2 of module M00121.
(2) (S)-4-Amino-5-oxopentanoate => 5-Aminolevulinate. Reaction R02272 (hemL), as in step 3 of module M00121.
(3) 5-Aminolevulinate => Porphobilinogen. Reaction R00036 (hemB), as in step 4 of module M00121.
(4) Porphobilinogen => Hydroxymethylbilane. Reaction R00084 (hemC), as in step 5 of module M00121.
(5) Hydroxymethylbilane => Uroporphyrinogen III. Reaction R03165 (HU825_07205), as in step 6 of module M00121.
(6) Uroporphyrinogen III => Precorrin 2. 2 S-Adenosyl-L-methionine + Uroporphyrinogen III <=> 2 S-Adenosyl-L-homocysteine + Precorrin 2 (R03194, EC 2.1.1.107). Catalysed by uroporphyrin-III C-methyltransferase / precorrin-2 dehydrogenase / sirohydrochlorin ferrochelatase: cobA (HU825_12875); uroporphyrin-III C-methyltransferase: cobA (HU825_08960), cobA (HU825_16150); uroporphyrin-III C-methyltransferase: HU825_07210.
(7) Precorrin 2 => Sirohydrochlorin. Precorrin 2 + NAD+ <=> Sirohydrochlorin + NADH + H+ (R03947, EC 1.3.1.76). Catalysed by uroporphyrin-III C-methyltransferase / precorrin-2 dehydrogenase / sirohydrochlorin ferrochelatase: cobA.
(8) Sirohydrochlorin => Siroheme. Siroheme + 2 H+ <=> Fe2+ + Sirohydrochlorin (R02864, EC 4.99.1.4). Catalysed by uroporphyrin-III C-methyltransferase / precorrin-2 dehydrogenase / sirohydrochlorin ferrochelatase: cobA.

Ubiquinone biosynthesis, O2-independent, prokaryotes, chorismate (+ polyprenyl-PP) => ubiquinol (module M00989, complete in this genome):
(1) Chorismate <=> 4-Hydroxybenzoate. Reaction R01302 (HU825_03055), as in step 1 of module M00117.
(2) 4-Hydroxybenzoate + all-trans-Polyprenyl diphosphate => 4-Hydroxy-3-polyprenylbenzoate. Reaction R05000 (ubiA), as in step 2 of module M00117.
(3) 4-Hydroxy-3-polyprenylbenzoate => 2-Polyprenylphenol. Reaction R04985 (ubiD, HU825_02415), as in step 3 of module M00117.
(4) 2-Polyprenylphenol => 2-Polyprenyl-6-hydroxyphenol. 2-Polyprenylphenol + Prephenate + Acceptor <=> 2-Polyprenyl-6-hydroxyphenol + Phenylpyruvate + CO2 + Reduced acceptor (R13439, EC 1.97.1.15). Catalysed by 2-(all-trans-polyprenyl)phenol 6-hydroxylase (prephenate) UbiU: HU825_08735; 2-(all-trans-polyprenyl)phenol 6-hydroxylase (prephenate) UbiV: HU825_08740.
(5) 2-Polyprenyl-6-hydroxyphenol => 2-Polyprenyl-6-methoxyphenol. Reaction R08769 (ubiG), as in step 5 of module M00117.
(6) 2-Polyprenyl-6-methoxyphenol => 2-Methoxy-6-all-trans-polyprenyl-1,4-benzoquinol. 2-Polyprenyl-6-methoxyphenol + Prephenate + Acceptor <=> 2-Methoxy-6-all-trans-polyprenyl-1,4-benzoquinol + Phenylpyruvate + CO2 + Reduced acceptor (R13440, EC 1.97.1.15). Catalysed by 2-(all-trans-polyprenyl)phenol 6-hydroxylase (prephenate) UbiU: HU825_08735; 2-(all-trans-polyprenyl)phenol 6-hydroxylase (prephenate) UbiV: HU825_08740.
(7) 2-Methoxy-6-all-trans-polyprenyl-1,4-benzoquinol => 5-Methoxy-2-methyl-3-(all-trans-polyprenyl)benzene-1,4-diol. Reaction R09737 (ubiE), as in step 7 of module M00117.
(8) 5-Methoxy-2-methyl-3-(all-trans-polyprenyl)benzene-1,4-diol => 3-Demethylubiquinol. 5-Methoxy-2-methyl-3-(all-trans-polyprenyl)benzene-1,4-diol + Prephenate + Acceptor <=> 3-Demethylubiquinol + Phenylpyruvate + CO2 + Reduced acceptor (R13441, EC 1.97.1.15). Catalysed by 2-(all-trans-polyprenyl)phenol 6-hydroxylase (prephenate) UbiU: HU825_08735; 2-(all-trans-polyprenyl)phenol 6-hydroxylase (prephenate) UbiV: HU825_08740.
(9) 3-Demethylubiquinol => Ubiquinol. Reaction R12657 (ubiG), as in step 9 of module M00117.

Tetrahydrofolate biosynthesis, GTP => THF (module M00126, complete in this genome):
(1) GTP => Formamidopyrimidine nucleoside triphosphate. GTP + H2O <=> Formamidopyrimidine nucleoside triphosphate (R00428, EC 3.5.4.16). Catalysed by GTP cyclohydrolase IA: folE (HU825_13760), folE (HU825_13950).
(2) Formamidopyrimidine nucleoside triphosphate => 2,5-Diaminopyrimidine nucleoside triphosphate. Formamidopyrimidine nucleoside triphosphate + H2O <=> 2,5-Diaminopyrimidine nucleoside triphosphate + Formate (R05046, EC 3.5.4.16). Catalysed by GTP cyclohydrolase IA: folE.
(3) 2,5-Diaminopyrimidine nucleoside triphosphate <=> 2,5-Diamino-6-(5'-triphosphoryl-3',4'-trihydroxy-2'-oxopentyl)-amino-4-oxopyrimidine (R05048, EC 3.5.4.16). Catalysed by GTP cyclohydrolase IA: folE.
(4) 2,5-Diamino-6-(5'-triphosphoryl-3',4'-trihydroxy-2'-oxopentyl)-amino-4-oxopyrimidine => 7,8-Dihydroneopterin 3'-triphosphate. 7,8-Dihydroneopterin 3'-triphosphate + H2O <=> 2,5-Diamino-6-(5'-triphosphoryl-3',4'-trihydroxy-2'-oxopentyl)-amino-4-oxopyrimidine (R04639, EC 3.5.4.16). Catalysed by GTP cyclohydrolase IA: folE.
(5) 7,8-Dihydroneopterin 3'-triphosphate => Dihydroneopterin phosphate. Reaction R04638. No gene is listed for this step.
(6) Dihydroneopterin phosphate => 7,8-Dihydroneopterin. Reaction R04621. No gene is listed for this step.
- Alternative to steps 5-6: 7,8-Dihydroneopterin 3'-triphosphate => 7,8-Dihydroneopterin. 7,8-Dihydroneopterin 3'-triphosphate + 3 H2O <=> 7,8-Dihydroneopterin + 3 Orthophosphate (R04620, EC 3.1.3.1). Catalysed by alkaline phosphatase D: HU825_02445.
(7) 7,8-Dihydroneopterin => 6-(Hydroxymethyl)-7,8-dihydropterin. 7,8-Dihydroneopterin <=> Glycolaldehyde + 6-(Hydroxymethyl)-7,8-dihydropterin (R03504, EC 4.1.2.25). Catalysed by 7,8-dihydroneopterin aldolase/epimerase/oxygenase: folB (HU825_07475).
(8) 6-(Hydroxymethyl)-7,8-dihydropterin => 6-Hydroxymethyl-7,8-dihydropterin diphosphate. ATP + 6-(Hydroxymethyl)-7,8-dihydropterin <=> AMP + 6-Hydroxymethyl-7,8-dihydropterin diphosphate (R03503, EC 2.7.6.3). Catalysed by 2-amino-4-hydroxy-6-hydroxymethyldihydropteridine diphosphokinase: folK (HU825_01535), folK (HU825_07480).
(9) From the product of step 7: 6-(Hydroxymethyl)-7,8-dihydropterin => Dihydropteroate. 6-(Hydroxymethyl)-7,8-dihydropterin + 4-Aminobenzoate <=> Dihydropteroate + H2O (R03066, EC 2.5.1.15). Catalysed by dihydropteroate synthase: folP (HU825_01645).
(10) From the product of step 8: 6-Hydroxymethyl-7,8-dihydropterin diphosphate => Dihydropteroate. 6-Hydroxymethyl-7,8-dihydropterin diphosphate + 4-Aminobenzoate <=> Diphosphate + Dihydropteroate (R03067, EC 2.5.1.15). Catalysed by dihydropteroate synthase: folP.
(11) Dihydropteroate => Dihydrofolate. ATP + Dihydropteroate + L-Glutamate <=> ADP + Orthophosphate + Dihydrofolate (R02237, EC 6.3.2.12, 6.3.2.17). Catalysed by dihydrofolate synthase / folylpolyglutamate synthase: folC (HU825_13360).
(12) Dihydrofolate <=> Tetrahydrofolate. Tetrahydrofolate + NAD+ <=> Dihydrofolate + NADH + H+ (R00936, EC 1.5.1.3). Catalysed by dihydrofolate reductase: HU825_03835. Alternatively: Tetrahydrofolate + NADP+ <=> Dihydrofolate + NADPH + H+ (R00939, EC 1.5.1.3). Catalysed by dihydrofolate reductase: HU825_03835.

Pyridoxal phosphate biosynthesis, erythrose-4P => pyridoxal-P (module M00124, complete in this genome):
(1) D-Erythrose 4-phosphate <=> 4-Phospho-D-erythronate. D-Erythrose 4-phosphate + NAD+ + H2O <=> 4-Phospho-D-erythronate + NADH + H+ (R01825, EC 1.2.1.72). Catalysed by D-erythrose 4-phosphate dehydrogenase: epd (HU825_06755).
(2) 4-Phospho-D-erythronate <=> 2-Oxo-3-hydroxy-4-phosphobutanoate. 4-Phospho-D-erythronate + NAD+ <=> 2-Oxo-3-hydroxy-4-phosphobutanoate + NADH + H+ (R04210, EC 1.1.1.290). Catalysed by erythronate-4-phosphate dehydrogenase: pdxB (HU825_15220).
(3) 2-Oxo-3-hydroxy-4-phosphobutanoate <=> O-Phospho-4-hydroxy-L-threonine. O-Phospho-4-hydroxy-L-threonine + 2-Oxoglutarate <=> 2-Oxo-3-hydroxy-4-phosphobutanoate + L-Glutamate (R05085, EC 2.6.1.52). Catalysed by phosphoserine aminotransferase: serC (HU825_13905), serC (HU825_14985).
(4) O-Phospho-4-hydroxy-L-threonine => 2-Amino-3-oxo-4-phosphonooxybutyrate. O-Phospho-4-hydroxy-L-threonine + NAD+ <=> 2-Amino-3-oxo-4-phosphonooxybutyrate + NADH + H+ (R05681, EC 1.1.1.262). Catalysed by 4-hydroxythreonine-4-phosphate dehydrogenase: pdxA (HU825_07525).
(5) 2-Amino-3-oxo-4-phosphonooxybutyrate => 3-Amino-2-oxopropyl phosphate. 2-Amino-3-oxo-4-phosphonooxybutyrate <=> 3-Amino-2-oxopropyl phosphate + CO2 (R07406, EC 1.1.1.262). Catalysed by 4-hydroxythreonine-4-phosphate dehydrogenase: pdxA.
(6) 3-Amino-2-oxopropyl phosphate => Pyridoxine phosphate. 3-Amino-2-oxopropyl phosphate + 1-Deoxy-D-xylulose 5-phosphate <=> Pyridoxine phosphate + Orthophosphate + 2 H2O (R05838, EC 2.6.99.2). Catalysed by pyridoxine 5-phosphate synthase: pdxJ (HU825_10155).
(7) Pyridoxine phosphate => Pyridoxal phosphate. Pyridoxine phosphate + Oxygen <=> Hydrogen peroxide + Pyridoxal phosphate (R00278, EC 1.4.3.5). Catalysed by pyridoxamine 5'-phosphate oxidase: pdxH (HU825_12390).
